SRR9219852.asm1 (Gibbons-Lab/2021_microbiome_course_data): Membrane bioenergetics
Organism: an organism or community that the file does not name
5 reactions and 16 genes.
The model file names no subsystems; reactions are grouped by the subsystem or pathway that their identifiers have in BiGG, VMH, KEGG or MetaCyc, so a group may be only a fragment of its pathway.

1. Menaquinol oxidase  71 protons
   2 H+ [cytosol] + Menaquinol 7 [cytosol] + 0.5 O2 [cytosol] → H2O [cytosol] + 2 H+ [extracellular space] + Menaquinone 7 [cytosol]
   Genes: (k141_120_63 and k141_120_64) or (k141_23_38 and k141_32_73) or (k141_23_38 and k141_32_73 and k141_83_21 and k141_83_22)

2. Menauinol oxidase  72 protons
   4 H+ [cytosol] + Menaquinol 7 [cytosol] + 0.5 O2 [cytosol] → H2O [cytosol] + 4 H+ [extracellular space] + Menaquinone 7 [cytosol]
   Genes: k141_120_62 and k141_120_63 and k141_120_64

3. FMN reductase  NADPH dependent
   FMN C17H19N4O9P + H+ + NADPH → Flavin mononucleotide reduced C17H21N4O9P + NADP+  (cytosol)
   Genes: k141_45_36

4. Heme O synthase, EC 2.5.1.-
   Farnesyl diphosphate + H2O + Protoheme → Heme O C49H56FeN4O5 + Diphosphate  (cytosol)
   Genes: k141_120_66

5. Nitrate reductase
   2 H+ [cytosol] + Menaquinol 7 [cytosol] + Nitrate [cytosol] → H2O [cytosol] + 2 H+ [extracellular space] + Menaquinone 7 [cytosol] + Nitrite [cytosol]
   Genes: k141_18_168 or (k141_18_168 and k141_53_57) or (k141_17_30 and k141_59_62 and k141_59_65) or (k141_59_62 and k141_59_63 and k141_59_64)